One subsystem of all_models_refined (auz107/DS_Lab), a genome-scale metabolic model of Aspergillus oryzae: 18 reactions and 16 genes.

reaction | equation | compartment | EC | gene rule | PMID
Ureidoglycolate hydrolase | (-)-ureidoglycolate_C3H6N2O4 ⇌ CO2_CO2 + glyoxylate_C2H2O3 + 2 NH3_H3N | several | - | AO090005000694 | -
ATP phosphoribosyltransferase | ATP_C10H16N5O13P3 + 5-phospho-alpha-D-ribose 1-diphosphate_C5H13O14P3 → diphosphate_H4O7P2 + 1-(5-phospho-D-ribosyl)-ATP_C15H25N5O20P4 | several | - | AO090005000135 | -
Histidinol dehydrogenase | 1-(5-phospho-D-ribosyl)-ATP_C15H25N5O20P4 → diphosphate_H4O7P2 + phosphoribosyl-AMP_C15H23N5O14P2 | several | - | AO090005000146 | -
Histidinol dehydrogenase | phosphoribosyl-AMP_C15H23N5O14P2 → 1-(5-phospho-D-ribosyl)-5-[(5-phospho-D-ribosylamino)methylideneamino]imidazole-4-carboxamide_C15H25N5O15P2 | several | - | AO090005000146 | -
5-proFAR isomerase | 1-(5-phospho-D-ribosyl)-5-[(5-phospho-D-ribosylamino)methylideneamino]imidazole-4-carboxamide_C15H25N5O15P2 → 5-[(5-phospho-1-deoxy-D-ribulos-1-ylamino)methylideneamino]-1-(5-phospho-D-ribosyl)imidazole-4-carboxamide_C15H25N5O15P2 | several | - | AO090009000641 | -
Glutamine amidotransferase cyclase | L-glutamine_C5H10N2O3 + 5-[(5-phospho-1-deoxy-D-ribulos-1-ylamino)methylideneamino]-1-(5-phospho-D-ribosyl)imidazole-4-carboxamide_C15H25N5O15P2 → 5-amino-1-(5-phospho-D-ribosyl)imidazole-4-carboxamide_C9H15N4O8P + D-erythro-1-(imidazol-4-yl)glycerol 3-phosphate_C6H11N2O6P + L-glutamate_C5H9NO4 | several | - | AO090001000740 | -
Imidazoleglycerol-phosphate dehydratase | D-erythro-1-(imidazol-4-yl)glycerol 3-phosphate_C6H11N2O6P → 3-(imidazol-4-yl)-2-oxopropyl phosphate_C6H9N2O5P | several | - | AO090701000070 | -
Histidinol-phosphate aminotransferase | L-glutamate_C5H9NO4 + 3-(imidazol-4-yl)-2-oxopropyl phosphate_C6H9N2O5P → 2-oxoglutarate_C5H6O5 + L-histidinol phosphate_C6H12N3O4P | several | - | AO090012000450 | -
Histidinol-phosphatase | L-histidinol phosphate_C6H12N3O4P → L-histidinol_C6H11N3O + phosphate_H3O4P | several | - | AO090206000105 | -
Histidinol dehydrogenase | L-histidinol_C6H11N3O + 2 NAD(+)_C21H27N7O14P2 → L-histidine_C6H9N3O2 + 2 NADH_C21H29N7O14P2 | several | - | AO090005000146 | -
HNRNP arginine N-methyltransferase | L-histidine_C6H9N3O2 + S-adenosyl-L-methionine_C15H22N6O5S → N(pi)-methyl-L-histidine_C7H11N3O2 + S-adenosyl-L-homocysteine_C14H20N6O5S | several | - | AO090005000719 and AO090120000326 and AO090001000559 and AO090005000352 | -
Histidine ammonia-lyase | L-histidine_C6H9N3O2 → NH3_H3N + urocanate_C6H6N2O2 | several | - | - | -
Urocanate hydratase | H2O_H2O + urocanate_C6H6N2O2 → (S)-3-(5-oxo-4,5-dihydro-3H-imidazol-4-yl)propanoate | several | - | - | -
Imidazolonepropionase | H2O_H2O + (S)-3-(5-oxo-4,5-dihydro-3H-imidazol-4-yl)propanoate → N-formimidoyl-L-glutamate | several | - | AO090001000184 | -
Formimidoylglutamase | N-formimidoyl-L-glutamate + H2O_H2O → formamide_CH3NO + L-glutamate_C5H9NO4 | several | - | - | -
Imidazolonepropionase | H2O_H2O + (S)-3-(5-oxo-4,5-dihydro-3H-imidazol-4-yl)propanoate → N-formimidoyl-L-glutamate | several | - | AO090003000932 | -
Histidyl-tRNA synthetase | ATP_C10H16N5O13P3 + L-histidine_C6H9N3O2 + transfer RNA → AMP_C10H14N5O7P + L-histidyl-tRNA(His) + diphosphate_H4O7P2 | several | - | AO090009000295 | -
Histidinol-phosphatase | L-histidinol phosphate_C6H12N3O4P → L-histidinol_C6H11N3O + phosphate_H3O4P | several | - | AO090010000720 | -

Subsystem: Histidine metabolism